Purine metabolism in an organism or community that the file does not name
Subsystem of SRR9275057.asm1 (Gibbons-Lab/2021_microbiome_course_data), a genome-scale metabolic model of an organism or community that the file does not name. It holds 10 reactions and 7 genes.
The model file names no subsystems; reactions are grouped by the subsystem or pathway that their identifiers have in BiGG, VMH, KEGG or MetaCyc, so a group may be only a fragment of its pathway.

1. DGTP:pyruvate 2-O-phosphotransferase, cytosol, EC 2.7.1.40
   DGDP + H+ + Phosphoenolpyruvate → DGTP + Pyruvate  (cytosol)
   Genes: k141_53_48

2. ANTDR
   ATP + Reduced FMN → DATP + FMN C17H19N4O9P + H2O  (cytosol)
   Genes: k141_128_39

3. AP3S
   ADP + ATP + 4 H+ → P1,P3-Bis(5-adenosyl) triphosphate + Diphosphate  (cytosol)
   Genes: k141_162_26

4. TPHAP
   H2O + P1,P3-Bis(5-adenosyl) triphosphate → ADP + AMP + 5 H+  (cytosol)

5. Deoxyguanosine kinase, EC 2.7.1.113, 2.7.1.145, 2.7.1.74
   ATP + Deoxyguanosine → ADP + DGMP + H+  (cytosol)
   Genes: k141_128_49

6. GDPDPKE
   ATP + GTP + 6 H+ → AMP + PppGpp  (cytosol)
   Genes: k141_135_61

7. PPGPPDPE
   H2O + PppGpp → GTP + 7 H+ + Diphosphate  (cytosol)
   Genes: k141_135_61

8. Nucleoside diphosphate kinase  ATPIDP, EC 2.7.4.6
   ATP + IDP ⇌ ADP + ITP  (cytosol)
   Genes: k141_128_10 or k141_156_58

9. RNTR2_2
   Reduced FMN + GTP → DGTP + FMN C17H19N4O9P + H2O  (cytosol)
   Genes: k141_128_39

10. DATP:pyruvate O2-phosphotransferase Purine metabolism EC:2.7.1.40
   DADP + H+ + Phosphoenolpyruvate → DATP + Pyruvate  (cytosol)
   Genes: k141_53_48

Genes: k141_53_48, k141_128_39, k141_162_26, k141_128_49, k141_135_61, k141_128_10, k141_156_58